pyrimidine deoxyribonucleotide phosphorylation in an organism or community that the file does not name
Subsystem of GCA_002925905.1 (dienerlab/2026_strain_course), a genome-scale metabolic model of an organism or community that the file does not name. It holds 20 reactions and 6 genes.

1. ATP:2'-deoxy-5-hydroxymethylcytidine-5'-diphosphate phosphotransferase (rxn00107_c0), EC 2.7.4.6
   ATP + 2'-Deoxy-5-hydroxymethylcytidine-5'-diphosphate <-> ADP + 2'-Deoxy-5-hydroxymethylcytidine-5'-triphosphate  (cytosol)
   Genes: PRDB01000010_1_153 or PRDB01000014_1_64

2. ATP:5-hydroxymethyldeoxycytidylate phosphotransferase (rxn00108_c0), EC 2.7.4.13, 2.7.4.12
   ADP + 2'-Deoxy-5-hydroxymethylcytidine-5'-diphosphate <-> H+ + ATP + 5-Hydroxymethyldeoxycytidylate  (cytosol)
   Genes: PRDB01000001_1_99 or PRDB01000011_1_110

3. ATP:UDP phosphotransferase (rxn00117_c0), EC 2.7.4.6
   ATP + UDP <-> ADP + UTP  (cytosol)
   Genes: PRDB01000010_1_153 or PRDB01000014_1_64

4. ATP:UMP phosphotransferase (rxn00119_c0), EC 2.7.4.22, 2.7.4.14
   H+ + ATP + UMP <-> ADP + UDP  (cytosol)
   Genes: PRDB01000001_1_1152 or PRDB01000017_1_61

5. ATP:GDP phosphotransferase (rxn00237_c0), EC 2.7.4.6
   ATP + GDP <-> ADP + GTP  (cytosol)
   Genes: PRDB01000010_1_153 or PRDB01000014_1_64

6. ATP:nucleoside-diphosphate phosphotransferase (rxn00238_c0), EC 2.7.4.6
   ATP + NDP <-> ADP + NTP  (cytosol)
   Genes: PRDB01000010_1_153 or PRDB01000014_1_64

7. ATP:CMP phosphotransferase (rxn00364_c0), EC 2.7.4.22, 2.7.4.14
   H+ + ATP + CMP -> ADP + CDP  (cytosol)
   Genes: PRDB01000001_1_1152 or PRDB01000017_1_61

8. ATP:CDP phosphotransferase (rxn00409_c0), EC 2.7.4.6
   ATP + CDP <-> ADP + CTP  (cytosol)
   Genes: PRDB01000010_1_153 or PRDB01000014_1_64

9. ATP:IDP phosphotransferase (rxn00515_c0), EC 2.7.4.6
   ATP + IDP <-> ADP + ITP  (cytosol)
   Genes: PRDB01000010_1_153 or PRDB01000014_1_64

10. ATP:dADP phosphotransferase (rxn00839_c0), EC 2.7.4.6
   ATP + dADP <-> ADP + dATP  (cytosol)
   Genes: PRDB01000010_1_153 or PRDB01000014_1_64

11. ATP:dCMP phosphotransferase (rxn01219_c0), EC 2.7.4.22, 2.7.4.14
   H+ + ATP + dCMP <-> ADP + dCDP  (cytosol)
   Genes: PRDB01000001_1_1152 or PRDB01000017_1_61

12. ATP:dCDP phosphotransferase (rxn01673_c0), EC 2.7.4.6
   ATP + dCDP <-> ADP + dCTP  (cytosol)
   Genes: PRDB01000010_1_153 or PRDB01000014_1_64

13. ATP:(d)GMP phosphotransferase (rxn01509_c0), EC 2.7.4.8
   H+ + ATP + dGMP <-> ADP + dGDP  (cytosol)
   Genes: PRDB01000001_1_99 or PRDB01000011_1_110

14. ATP:dGDP phosphotransferase (rxn01353_c0), EC 2.7.4.6
   ATP + dGDP <-> ADP + dGTP  (cytosol)
   Genes: PRDB01000010_1_153 or PRDB01000014_1_64

15. ATP:dTMP phosphotransferase (rxn01513_c0), EC 2.7.4.13, 2.7.4.12
   H+ + ATP + dTMP <-> ADP + dTDP  (cytosol)
   Genes: PRDB01000001_1_99 or PRDB01000011_1_110

16. ATP:dTDP phosphotransferase (rxn01512_c0), EC 2.7.4.6
   ATP + dTDP <-> ADP + TTP  (cytosol)
   Genes: PRDB01000010_1_153 or PRDB01000014_1_64

17. ATP:dUMP phosphotransferase (rxn01517_c0), EC 2.7.4.12, 2.7.4.13, 2.7.4.9
   H+ + ATP + dUMP <-> ADP + dUDP  (cytosol)
   Genes: PRDB01000011_1_110

18. ATP:dUDP phosphotransferase (rxn01678_c0), EC 2.7.4.6
   ATP + dUDP <-> ADP + dUTP  (cytosol)
   Genes: PRDB01000010_1_153 or PRDB01000014_1_64

19. ATP:dIDP phosphotransferase (rxn02517_c0), EC 2.7.4.6
   ATP + dIDP <-> ADP + dITP  (cytosol)
   Genes: PRDB01000010_1_153 or PRDB01000014_1_64

20. ATP:deoxynucleoside-phosphate phosphotransferase (rxn06630_c0), EC 2.7.4.25, 2.7.4.14, 2.7.4.13
   ATP + Deoxynucleoside phosphate <-> ADP + Deoxynucleoside diphosphate  (cytosol)
   Genes: PRDB01000001_1_99 or PRDB01000011_1_110 or PRDB01000017_1_61

Genes: PRDB01000010_1_153, PRDB01000014_1_64, PRDB01000001_1_99, PRDB01000011_1_110, PRDB01000001_1_1152, PRDB01000017_1_61